One subsystem of Recon3D_copy (cdanielmachado/fluxbound), a genome-scale metabolic model of Homo sapiens: 9 reactions and 100 genes (part 46 of 92).
The model file names no subsystems; reactions are grouped by the subsystem or pathway that their identifiers have in BiGG, VMH, KEGG or MetaCyc, so a group may be only a fragment of its pathway.

(continued) ATP5PF and ATP5PO and ATP5MF) or (ATP5PD and ATP5MG and ATP5MGL and DMAC2L and NSF and ATP5F1A and ATP5F1B and ATP5F1C and ATP5F1D and ATP5F1E and ATP5PB and ATP5MC3 and ATP5ME and ATP5PF and ATP5PO and ATP5MF) or (ATP5PD and ATP5MG and ATP5MGL and DMAC2L and NSF and ATP5F1A and ATP5F1B and ATP5F1C and ATP5F1D and ATP5F1E and ATP5PB and ATP5MC1 and ATP5ME and ATP5PF and ATP5PO and ATP5MF) or (ATP5PD and ATP5MG and ATP5MGL and DMAC2L and NSF and ATP5F1A and ATP5F1B and ATP5F1C and ATP5F1D and ATP5F1E and ATP5PB and ATP5MC1 and ATP5ME and ATP5PF and ATP5PO and ATP5MF) or (ATP5PD and ATP5MG and ATP5MGL and DMAC2L and NSF and ATP5F1A and ATP5F1B and ATP5F1C and ATP5F1D and ATP5F1E and ATP5PB and ATP5MC1 and ATP5ME and ATP5PF and ATP5PO and ATP5MF) or (ATP5PD and ATP5MG and ATP5MGL and DMAC2L and NSF and ATP5F1A and ATP5F1B and ATP5F1C and ATP5F1D and ATP5F1E and ATP5PB and ATP5MC1 and ATP5ME and ATP5PF and ATP5PO and ATP5MF) or (ATP5PD and ATP5MG and ATP5MGL and DMAC2L and NSF and ATP5F1A and ATP5F1B and ATP5F1C and ATP5F1D and ATP5F1E and ATP5PB and ATP5MC1 and ATP5ME and ATP5PF and ATP5PO and ATP5MF) or (ATP5PD and ATP5MG and ATP5MGL and DMAC2L and NSF and ATP5F1A and ATP5F1B and ATP5F1C and ATP5F1D and ATP5F1E and ATP5PB and ATP5MC1 and ATP5ME and ATP5PF and ATP5PO and ATP5MF) or (ATP5PD and ATP5MG and ATP5MGL and DMAC2L and NSF and ATP5F1A and ATP5F1B and ATP5F1C and ATP5F1D and ATP5F1E and ATP5PB and ATP5MC1 and ATP5ME and ATP5PF and ATP5PO and ATP5MF) or (ATP5PD and ATP5MG and ATP5MGL and DMAC2L and NSF and ATP5F1A and ATP5F1B and ATP5F1C and ATP5F1D and ATP5F1E and ATP5PB and ATP5MC1 and ATP5ME and ATP5PF and ATP5PO and ATP5MF) or (ATP5PD and ATP5MG and ATP5MGL and DMAC2L and NSF and ATP5F1A and ATP5F1B and ATP5F1C and ATP5F1D and ATP5F1E and ATP5PB and ATP5MC1 and ATP5ME and ATP5PF and ATP5PO and ATP5MF) or (ATP5PD and ATP5MG and ATP5MGL and DMAC2L and NSF and ATP5F1A and ATP5F1B and ATP5F1C and ATP5F1D and ATP5F1E and ATP5PB and ATP5MC1 and ATP5ME and ATP5PF and ATP5PO and ATP5MF) or (ATP5PD and ATP5MG and ATP5MGL and DMAC2L and NSF and ATP5F1A and ATP5F1B and ATP5F1C and ATP5F1D and ATP5F1E and ATP5PB and ATP5MC1 and ATP5ME and ATP5PF and ATP5PO and ATP5MF) or (ATP5PD and ATP5MG and ATP5MGL and DMAC2L and NSF and ATP5F1A and ATP5F1B and ATP5F1C and ATP5F1D and ATP5F1E and ATP5PB and ATP5MC1 and ATP5ME and ATP5PF and ATP5PO and ATP5MF) or (ATP5PD and ATP5MG and ATP5MGL and DMAC2L and NSF and ATP5F1A and ATP5F1B and ATP5F1C and ATP5F1D and ATP5F1E and ATP5PB and ATP5MC1 and ATP5ME and ATP5PF and ATP5PO and ATP5MF) or (ATP5PD and ATP5MG and ATP5MGL and DMAC2L and NSF and ATP5F1A and ATP5F1B and ATP5F1C and ATP5F1D and ATP5F1E and ATP5PB and ATP5MC1 and ATP5ME and ATP5PF and ATP5PO and ATP5MF) or (ATP5PD and ATP5MG and ATP5MGL and DMAC2L and NSF and ATP5F1A and ATP5F1B and ATP5F1C and ATP5F1D and ATP5F1E and ATP5PB and ATP5MC1 and ATP5ME and ATP5PF and ATP5PO and ATP5MF) or (ATP5PD and ATP5MG and ATP5MGL and DMAC2L and NSF and ATP5F1A and ATP5F1B and ATP5F1C and ATP5F1D and ATP5F1E and ATP5PB and ATP5MC1 and ATP5ME and ATP5PF and ATP5PO and ATP5MF) or (ATP5PD and ATP5MG and ATP5MGL and DMAC2L and NSF and ATP5F1A and ATP5F1B and ATP5F1C and ATP5F1D and ATP5F1E and ATP5PB and ATP5MC1 and ATP5ME and ATP5PF and ATP5PO and ATP5MF) or (ATP5PD and ATP5MG and ATP5MGL and DMAC2L and NSF and ATP5F1A and ATP5F1B and ATP5F1C and ATP5F1D and ATP5F1E and ATP5PB and ATP5MC1 and ATP5ME and ATP5PF and ATP5PO and ATP5MF) or (ATP5PD and ATP5MG and ATP5MGL and DMAC2L and NSF and ATP5F1A and ATP5F1B and ATP5F1C and ATP5F1D and ATP5F1E and ATP5PB and ATP5MC1 and ATP5ME and ATP5PF and ATP5PO and ATP5MF) or (ATP5PD and ATP5MG and ATP5MGL and DMAC2L and NSF and ATP5F1A and ATP5F1B and ATP5F1C and ATP5F1D and ATP5F1E and ATP5PB and ATP5MC1 and ATP5ME and ATP5PF and ATP5PO and ATP5MF) or (ATP5PD and ATP5MG and ATP5MGL and DMAC2L and NSF and ATP5F1A and ATP5F1B and ATP5F1C and ATP5F1D and ATP5F1E and ATP5PB and ATP5MC1 and ATP5ME and ATP5PF and ATP5PO and ATP5MF) or (ATP5PD and ATP5MG and ATP5MGL and DMAC2L and NSF and ATP5F1A and ATP5F1B and ATP5F1C and ATP5F1D and ATP5F1E and ATP5PB and ATP5MC1 and ATP5ME and ATP5PF and ATP5PO and ATP5MF) or (ATP5PD and ATP5MG and ATP5MGL and DMAC2L and NSF and ATP5F1A and ATP5F1B and ATP5F1C and ATP5F1D and ATP5F1E and ATP5PB and ATP5MC1 and ATP5ME and ATP5PF and ATP5PO and ATP5MF) or (ATP5PD and ATP5MG and ATP5MGL and DMAC2L and NSF and ATP5F1A and ATP5F1B and ATP5F1C and ATP5F1D and ATP5F1E and ATP5PB and ATP5MC1 and ATP5ME and ATP5PF and ATP5PO and ATP5MF) or (ATP5PD and ATP5MG and ATP5MGL and DMAC2L and NSF and ATP5F1A and ATP5F1B and ATP5F1C and ATP5F1D and ATP5F1E and ATP5PB and ATP5MC1 and ATP5ME and ATP5PF and ATP5PO and ATP5MF) or (ATP5PD and ATP5MG and ATP5MGL and DMAC2L and NSF and ATP5F1A and ATP5F1B and ATP5F1C and ATP5F1D and ATP5F1E and ATP5PB and ATP5MC1 and ATP5ME and ATP5PF and ATP5PO and ATP5MF) or (ATP5PD and ATP5MG and ATP5MGL and DMAC2L and NSF and ATP5F1A and ATP5F1B and ATP5F1C and ATP5F1D and ATP5F1E and ATP5PB and ATP5MC1 and ATP5ME and ATP5PF and ATP5PO and ATP5MF) or (ATP5PD and ATP5MG and ATP5MGL and DMAC2L and NSF and ATP5F1A and ATP5F1B and ATP5F1C and ATP5F1D and ATP5F1E and ATP5PB and ATP5MC1 and ATP5ME and ATP5PF and ATP5PO and ATP5MF) or (ATP5PD and ATP5MG and ATP5MGL and DMAC2L and NSF and ATP5F1A and ATP5F1B and ATP5F1C and ATP5F1D and ATP5F1E and ATP5PB and ATP5MC1 and ATP5ME and ATP5PF and ATP5PO and ATP5MF) or (ATP5PD and ATP5MG and ATP5MGL and DMAC2L and NSF and ATP5F1A and ATP5F1B and ATP5F1C and ATP5F1D and ATP5F1E and ATP5PB and ATP5MC1 and ATP5ME and ATP5PF and ATP5PO and ATP5MF) or (ATP5PD and ATP5MG and ATP5MGL and DMAC2L and NSF and ATP5F1A and ATP5F1B and ATP5F1C and ATP5F1D and ATP5F1E and ATP5PB and ATP5MC2 and ATP5ME and ATP5PF and ATP5PO and ATP5MF) or (ATP5PD and ATP5MG and ATP5MGL and DMAC2L and NSF and ATP5F1A and ATP5F1B and ATP5F1C and ATP5F1D and ATP5F1E and ATP5PB and ATP5MC2 and ATP5ME and ATP5PF and ATP5PO and ATP5MF) or (ATP5PD and ATP5MG and ATP5MGL and DMAC2L and NSF and ATP5F1A and ATP5F1B and ATP5F1C and ATP5F1D and ATP5F1E and ATP5PB and ATP5MC2 and ATP5ME and ATP5PF and ATP5PO and ATP5MF) or (ATP5PD and ATP5MG and ATP5MGL and DMAC2L and NSF and ATP5F1A and ATP5F1B and ATP5F1C and ATP5F1D and ATP5F1E and ATP5PB and ATP5MC2 and ATP5ME and ATP5PF and ATP5PO and ATP5MF) or (ATP5PD and ATP5MG and ATP5MGL and DMAC2L and NSF and ATP5F1A and ATP5F1B and ATP5F1C and ATP5F1D and ATP5F1E and ATP5PB and ATP5MC2 and ATP5ME and ATP5PF and ATP5PO and ATP5MF) or (ATP5PD and ATP5MG and ATP5MGL and DMAC2L and NSF and ATP5F1A and ATP5F1B and ATP5F1C and ATP5F1D and ATP5F1E and ATP5PB and ATP5MC2 and ATP5ME and ATP5PF and ATP5PO and ATP5MF) or (ATP5PD and ATP5MG and ATP5MGL and DMAC2L and NSF and ATP5F1A and ATP5F1B and ATP5F1C and ATP5F1D and ATP5F1E and ATP5PB and ATP5MC2 and ATP5ME and ATP5PF and ATP5PO and ATP5MF) or (ATP5PD and ATP5MG and ATP5MGL and DMAC2L and NSF and ATP5F1A and ATP5F1B and ATP5F1C and ATP5F1D and ATP5F1E and ATP5PB and ATP5MC2 and ATP5ME and ATP5PF and ATP5PO and ATP5MF) or (ATP5PD and ATP5MG and ATP5MGL and DMAC2L and NSF and ATP5F1A and ATP5F1B and ATP5F1C and ATP5F1D and ATP5F1E and ATP5PB and ATP5MC2 and ATP5ME and ATP5PF and ATP5PO and ATP5MF) or (ATP5PD and ATP5MG and ATP5MGL and DMAC2L and NSF and ATP5F1A and ATP5F1B and ATP5F1C and ATP5F1D and ATP5F1E and ATP5PB and ATP5MC2 and ATP5ME and ATP5PF and ATP5PO and ATP5MF) or (ATP5PD and ATP5MG and ATP5MGL and DMAC2L and NSF and ATP5F1A and ATP5F1B and ATP5F1C and ATP5F1D and ATP5F1E and ATP5PB and ATP5MC2 and ATP5ME and ATP5PF and ATP5PO and ATP5MF) or (ATP5PD and ATP5MG and ATP5MGL and DMAC2L and NSF and ATP5F1A and ATP5F1B and ATP5F1C and ATP5F1D and ATP5F1E and ATP5PB and ATP5MC2 and ATP5ME and ATP5PF and ATP5PO and ATP5MF) or (ATP5PD and ATP5MG and ATP5MGL and DMAC2L and NSF and ATP5F1A and ATP5F1B and ATP5F1C and ATP5F1D and ATP5F1E and ATP5PB and ATP5MC2 and ATP5ME and ATP5PF and ATP5PO and ATP5MF) or (ATP5PD and ATP5MG and ATP5MGL and DMAC2L and NSF and ATP5F1A and ATP5F1B and ATP5F1C and ATP5F1D and ATP5F1E and ATP5PB and ATP5MC2 and ATP5ME and ATP5PF and ATP5PO and ATP5MF) or (ATP5PD and ATP5MG and ATP5MGL and DMAC2L and NSF and ATP5F1A and ATP5F1B and ATP5F1C and ATP5F1D and ATP5F1E and ATP5PB and ATP5MC2 and ATP5ME and ATP5PF and ATP5PO and ATP5MF) or (ATP5PD and ATP5MG and ATP5MGL and DMAC2L and NSF and ATP5F1A and ATP5F1B and ATP5F1C and ATP5F1D and ATP5F1E and ATP5PB and ATP5MC2 and ATP5ME and ATP5PF and ATP5PO and ATP5MF) or (ATP5PD and ATP5MG and ATP5MGL and DMAC2L and NSF and ATP5F1A and ATP5F1B and ATP5F1C and ATP5F1D and ATP5F1E and ATP5PB and ATP5MC2 and ATP5ME and ATP5PF and ATP5PO and ATP5MF) or (ATP5PD and ATP5MG and ATP5MGL and DMAC2L and NSF and ATP5F1A and ATP5F1B and ATP5F1C and ATP5F1D and ATP5F1E and ATP5PB and ATP5MC2 and ATP5ME and ATP5PF and ATP5PO and ATP5MF) or (ATP5PD and ATP5MG and ATP5MGL and DMAC2L and NSF and ATP5F1A and ATP5F1B and ATP5F1C and ATP5F1D and ATP5F1E and ATP5PB and ATP5MC2 and ATP5ME and ATP5PF and ATP5PO and ATP5MF) or (ATP5PD and ATP5MG and ATP5MGL and DMAC2L and NSF and ATP5F1A and ATP5F1B and ATP5F1C and ATP5F1D and ATP5F1E and ATP5PB and ATP5MC2 and ATP5ME and ATP5PF and ATP5PO and ATP5MF) or (ATP5PD and ATP5MG and ATP5MGL and DMAC2L and NSF and ATP5F1A and ATP5F1B and ATP5F1C and ATP5F1D and ATP5F1E and ATP5PB and ATP5MC2 and ATP5ME and ATP5PF and ATP5PO and ATP5MF) or (ATP5PD and ATP5MG and ATP5MGL and DMAC2L and NSF and ATP5F1A and ATP5F1B and ATP5F1C and ATP5F1D and ATP5F1E and ATP5PB and ATP5MC2 and ATP5ME and ATP5PF and ATP5PO and ATP5MF) or (ATP5PD and ATP5MG and ATP5MGL and DMAC2L and NSF and ATP5F1A and ATP5F1B and ATP5F1C and ATP5F1D and ATP5F1E and ATP5PB and ATP5MC2 and ATP5ME and ATP5PF and ATP5PO and ATP5MF) or (ATP5PD and ATP5MG and ATP5MGL and DMAC2L and NSF and ATP5F1A and ATP5F1B and ATP5F1C and ATP5F1D and ATP5F1E and ATP5PB and ATP5MC2 and ATP5ME and ATP5PF and ATP5PO and ATP5MF) or (ATP5PD and ATP5MG and ATP5MGL and DMAC2L and NSF and ATP5F1A and ATP5F1B and ATP5F1C and ATP5F1D and ATP5F1E and ATP5PB and ATP5MC2 and ATP5ME and ATP5PF and ATP5PO and ATP5MF) or (ATP5PD and ATP5MG and ATP5MGL and DMAC2L and NSF and ATP5F1A and ATP5F1B and ATP5F1C and ATP5F1D and ATP5F1E and ATP5PB and ATP5MC2 and ATP5ME and ATP5PF and ATP5PO and ATP5MF) or (ATP5PD and ATP5MG and ATP5MGL and DMAC2L and NSF and ATP5F1A and ATP5F1B and ATP5F1C and ATP5F1D and ATP5F1E and ATP5PB and ATP5MC2 and ATP5ME and ATP5PF and ATP5PO and ATP5MF) or (ATP5PD and ATP5MG and ATP5MGL and DMAC2L and NSF and ATP5F1A and ATP5F1B and ATP5F1C and ATP5F1D and ATP5F1E and ATP5PB and ATP5MC2 and ATP5ME and ATP5PF and ATP5PO and ATP5MF) or (ATP5PD and ATP5MG and ATP5MGL and DMAC2L and NSF and ATP5F1A and ATP5F1B and ATP5F1C and ATP5F1D and ATP5F1E and ATP5PB and ATP5MC2 and ATP5ME and ATP5PF and ATP5PO and ATP5MF) or (ATP5PD and ATP5MG and ATP5MGL and DMAC2L and NSF and ATP5F1A and ATP5F1B and ATP5F1C and ATP5F1D and ATP5F1E and ATP5PB and ATP5MC2 and ATP5ME and ATP5PF and ATP5PO and ATP5MF) or (ATP5PD and ATP5MG and ATP5MGL and DMAC2L and NSF and ATP5F1A and ATP5F1B and ATP5F1C and ATP5F1D and ATP5F1E and ATP5PB and ATP5MC3 and ATP5ME and ATP5PF and ATP5PO and ATP5MF) or (ATP5PD and ATP5MG and ATP5MGL and DMAC2L and NSF and ATP5F1A and ATP5F1B and ATP5F1C and ATP5F1D and ATP5F1E and ATP5PB and ATP5MC3 and ATP5ME and ATP5PF and ATP5PO and ATP5MF) or (ATP5PD and ATP5MG and ATP5MGL and DMAC2L and NSF and ATP5F1A and ATP5F1B and ATP5F1C and ATP5F1D and ATP5F1E and ATP5PB and ATP5MC3 and ATP5ME and ATP5PF and ATP5PO and ATP5MF) or (ATP5PD and ATP5MG and ATP5MGL and DMAC2L and NSF and ATP5F1A and ATP5F1B and ATP5F1C and ATP5F1D and ATP5F1E and ATP5PB and ATP5MC3 and ATP5ME and ATP5PF and ATP5PO and ATP5MF) or (ATP5PD and ATP5MG and ATP5MGL and DMAC2L and NSF and ATP5F1A and ATP5F1B and ATP5F1C and ATP5F1D and ATP5F1E and ATP5PB and ATP5MC3 and ATP5ME and ATP5PF and ATP5PO and ATP5MF) or (ATP5PD and ATP5MG and ATP5MGL and DMAC2L and NSF and ATP5F1A and ATP5F1B and ATP5F1C and ATP5F1D and ATP5F1E and ATP5PB and ATP5MC3 and ATP5ME and ATP5PF and ATP5PO and ATP5MF) or (ATP5PD and ATP5MG and ATP5MGL and DMAC2L and NSF and ATP5F1A and ATP5F1B and ATP5F1C and ATP5F1D and ATP5F1E and ATP5PB and ATP5MC3 and ATP5ME and ATP5PF and ATP5PO and ATP5MF) or (ATP5PD and ATP5MG and ATP5MGL and DMAC2L and NSF and ATP5F1A and ATP5F1B and ATP5F1C and ATP5F1D and ATP5F1E and ATP5PB and ATP5MC3 and ATP5ME and ATP5PF and ATP5PO and ATP5MF) or (ATP5PD and ATP5MG and ATP5MGL and DMAC2L and NSF and ATP5F1A and ATP5F1B and ATP5F1C and ATP5F1D and ATP5F1E and ATP5PB and ATP5MC3 and ATP5ME and ATP5PF and ATP5PO and ATP5MF) or (ATP5PD and ATP5MG and ATP5MGL and DMAC2L and NSF and ATP5F1A and ATP5F1B and ATP5F1C and ATP5F1D and ATP5F1E and ATP5PB and ATP5MC3 and ATP5ME and ATP5PF and ATP5PO and ATP5MF) or (ATP5PD and ATP5MG and ATP5MGL and DMAC2L and NSF and ATP5F1A and ATP5F1B and ATP5F1C and ATP5F1D and ATP5F1E and ATP5PB and ATP5MC3 and ATP5ME and ATP5PF and ATP5PO and ATP5MF) or (ATP5PD and ATP5MG and ATP5MGL and DMAC2L and NSF and ATP5F1A and ATP5F1B and ATP5F1C and ATP5F1D and ATP5F1E and ATP5PB and ATP5MC3 and ATP5ME and ATP5PF and ATP5PO and ATP5MF) or (ATP5PD and ATP5MG and ATP5MGL and DMAC2L and NSF and ATP5F1A and ATP5F1B and ATP5F1C and ATP5F1D and ATP5F1E and ATP5PB and ATP5MC3 and ATP5ME and ATP5PF and ATP5PO and ATP5MF) or (ATP5PD and ATP5MG and ATP5MGL and DMAC2L and NSF and ATP5F1A and ATP5F1B and ATP5F1C and ATP5F1D and ATP5F1E and ATP5PB and ATP5MC3 and ATP5ME and ATP5PF and ATP5PO and ATP5MF) or (ATP5PD and ATP5MG and ATP5MGL and DMAC2L and NSF and ATP5F1A and ATP5F1B and ATP5F1C and ATP5F1D and ATP5F1E and ATP5PB and ATP5MC3 and ATP5ME and ATP5PF and ATP5PO and ATP5MF) or (ATP5PD and ATP5MG and ATP5MGL and DMAC2L and NSF and ATP5F1A and ATP5F1B and ATP5F1C and ATP5F1D and ATP5F1E and ATP5PB and ATP5MC3 and ATP5ME and ATP5PF and ATP5PO and ATP5MF) or (ATP5PD and ATP5MG and ATP5MGL and DMAC2L and NSF and ATP5F1A and ATP5F1B and ATP5F1C and ATP5F1D and ATP5F1E and ATP5PB and ATP5MC3 and ATP5ME and ATP5PF and ATP5PO and ATP5MF) or (ATP5PD and ATP5MG and ATP5MGL and DMAC2L and NSF and ATP5F1A and ATP5F1B and ATP5F1C and ATP5F1D and ATP5F1E and ATP5PB and ATP5MC3 and ATP5ME and ATP5PF and ATP5PO and ATP5MF) or (ATP5PD and ATP5MG and ATP5MGL and DMAC2L and NSF and ATP5F1A and ATP5F1B and ATP5F1C and ATP5F1D and ATP5F1E and ATP5PB and ATP5MC3 and ATP5ME and ATP5PF and ATP5PO and ATP5MF) or (ATP5PD and ATP5MG and ATP5MGL and DMAC2L and NSF and ATP5F1A and ATP5F1B and ATP5F1C and ATP5F1D and ATP5F1E and ATP5PB and ATP5MC3 and ATP5ME and ATP5PF and ATP5PO and ATP5MF) or (ATP5PD and ATP5MG and ATP5MGL and DMAC2L and NSF and ATP5F1A and ATP5F1B and ATP5F1C and ATP5F1D and ATP5F1E and ATP5PB and ATP5MC3 and ATP5ME and ATP5PF and ATP5PO and ATP5MF) or (ATP5PD and ATP5MG and ATP5MGL and DMAC2L and NSF and ATP5F1A and ATP5F1B and ATP5F1C and ATP5F1D and ATP5F1E and ATP5PB and ATP5MC3 and ATP5ME and ATP5PF and ATP5PO and ATP5MF) or (ATP5PD and ATP5MG and ATP5MGL and DMAC2L and NSF and ATP5F1A and ATP5F1B and ATP5F1C and ATP5F1D and ATP5F1E and ATP5PB and ATP5MC3 and ATP5ME and ATP5PF and ATP5PO and ATP5MF) or (ATP5PD and ATP5MG and ATP5MGL and DMAC2L and NSF and ATP5F1A and ATP5F1B and ATP5F1C and ATP5F1D and ATP5F1E and ATP5PB and ATP5MC3 and ATP5ME and ATP5PF and ATP5PO and ATP5MF) or (ATP5PD and ATP5MG and ATP5MGL and DMAC2L and NSF and ATP5F1A and ATP5F1B and ATP5F1C and ATP5F1D and ATP5F1E and ATP5PB and ATP5MC3 and ATP5ME and ATP5PF and ATP5PO and ATP5MF) or (ATP5PD and ATP5MG and ATP5MGL and DMAC2L and NSF and ATP5F1A and ATP5F1B and ATP5F1C and ATP5F1D and ATP5F1E and ATP5PB and ATP5MC3 and ATP5ME and ATP5PF and ATP5PO and ATP5MF) or (ATP5PD and ATP5MG and ATP5MGL and DMAC2L and NSF and ATP5F1A and ATP5F1B and ATP5F1C and ATP5F1D and ATP5F1E and ATP5PB and ATP5MC3 and ATP5ME and ATP5PF and ATP5PO and ATP5MF) or (ATP5PD and ATP5MG and ATP5MGL and DMAC2L and NSF and ATP5F1A and ATP5F1B and ATP5F1C and ATP5F1D and ATP5F1E and ATP5PB and ATP5MC3 and ATP5ME and ATP5PF and ATP5PO and ATP5MF) or (ATP5PD and ATP5MG and ATP5MGL and DMAC2L and NSF and ATP5F1A and ATP5F1B and ATP5F1C and ATP5F1D and ATP5F1E and ATP5PB and ATP5MC3 and ATP5ME and ATP5PF and ATP5PO and ATP5MF) or (ATP5PD and ATP5MG and ATP5MGL and DMAC2L and NSF and ATP5F1A and ATP5F1B and ATP5F1C and ATP5F1D and ATP5F1E and ATP5PB and ATP5MC3 and ATP5ME and ATP5PF and ATP5PO and ATP5MF) or (ATP5PD and ATP5MG and ATP5MGL and DMAC2L and NSF and ATP5F1A and ATP5F1B and ATP5F1C and ATP5F1D and ATP5F1E and ATP5PB and ATP5MC3 and ATP5ME and ATP5PF and ATP5PO and ATP5MF) or (ATP5PD and ATP5MG and ATP5MGL and DMAC2L and NSF and ATP5F1A and ATP5F1B and ATP5F1C and ATP5F1D and ATP5F1E and ATP5PB and ATP5MC3 and ATP5ME and ATP5PF and ATP5PO and ATP5MF) or (ATP5PD and ATP5MG and ATP5MGL and DMAC2L and NSF and ATP5F1A and ATP5F1B and ATP5F1C and ATP5F1D and ATP5F1E and ATP5PB and ATP5MC3 and ATP5ME and ATP5PF and ATP5PO and ATP5MF) or (ATP5PD and ATP5MG and ATP5MGL and DMAC2L and NSF and ATP5F1A and ATP5F1B and ATP5F1C and ATP5F1D and ATP5F1E and ATP5PB and ATP5MC3 and ATP5ME and ATP5PF and ATP5PO and ATP5MF) or (ATP5PD and ATP5MG and ATP5MGL and DMAC2L and NSF and ATP5F1A and ATP5F1B and ATP5F1C and ATP5F1D and ATP5F1E and ATP5PB and ATP5MC3 and ATP5ME and ATP5PF and ATP5PO and ATP5MF) or (ATP5PD and ATP5MG and ATP5MGL and DMAC2L and NSF and ATP5F1A and ATP5F1B and ATP5F1C and ATP5F1D and ATP5F1E and ATP5PB and ATP5MC3 and ATP5ME and ATP5PF and ATP5PO and ATP5MF) or (ATP5PD and ATP5MG and ATP5MGL and DMAC2L and NSF and ATP5F1A and ATP5F1B and ATP5F1C and ATP5F1D and ATP5F1E and ATP5PB and ATP5MC3 and ATP5ME and ATP5PF and ATP5PO and ATP5MF) or (ATP5PD and ATP5MG and ATP5MGL and DMAC2L and NSF and ATP5F1A and ATP5F1B and ATP5F1C and ATP5F1D and ATP5F1E and ATP5PB and ATP5MC3 and ATP5ME and ATP5PF and ATP5PO and ATP5MF) or (ATP5PD and ATP5MG and ATP5MGL and DMAC2L and NSF and ATP5F1A and ATP5F1B and ATP5F1C and ATP5F1D and ATP5F1E and ATP5PB and ATP5MC3 and ATP5ME and ATP5PF and ATP5PO and ATP5MF) or (ATP5PD and ATP5MG and ATP5MGL and DMAC2L and NSF and ATP5F1A and ATP5F1B and ATP5F1C and ATP5F1D and ATP5F1E and ATP5PB and ATP5MC3 and ATP5ME and ATP5PF and ATP5PO and ATP5MF) or (ATP5PD and ATP5MG and ATP5MGL and DMAC2L and NSF and ATP5F1A and ATP5F1B and ATP5F1C and ATP5F1D and ATP5F1E and ATP5PB and ATP5MC3 and ATP5ME and ATP5PF and ATP5PO and ATP5MF) or (ATP5PD and ATP5MG and ATP5MGL and DMAC2L and NSF and ATP5F1A and ATP5F1B and ATP5F1C and ATP5F1D and ATP5F1E and ATP5PB and ATP5MC3 and ATP5ME and ATP5PF and ATP5PO and ATP5MF) or (ATP5PD and ATP5MG and ATP5MGL and DMAC2L and NSF and ATP5F1A and ATP5F1B and ATP5F1C and ATP5F1D and ATP5F1E and ATP5PB and ATP5MC3 and ATP5ME and ATP5PF and ATP5PO and ATP5MF) or (ATP5PD and ATP5MG and ATP5MGL and DMAC2L and NSF and ATP5F1A and ATP5F1B and ATP5F1C and ATP5F1D and ATP5F1E and ATP5PB and ATP5MC3 and ATP5ME and ATP5PF and ATP5PO and ATP5MF) or (ATP5PD and ATP5MG and ATP5MGL and DMAC2L and NSF and ATP5F1A and ATP5F1B and ATP5F1C and ATP5F1D and ATP5F1E and ATP5PB and ATP5MC3 and ATP5ME and ATP5PF and ATP5PO and ATP5MF) or (ATP5PD and ATP5MG and ATP5MGL and DMAC2L and NSF and ATP5F1A and ATP5F1B and ATP5F1C and ATP5F1D and ATP5F1E and ATP5PB and ATP5MC1 and ATP5ME and ATP5PF and ATP5PO and ATP5MF) or (ATP5PD and ATP5MG and ATP5MGL and DMAC2L and NSF and ATP5F1A and ATP5F1B and ATP5F1C and ATP5F1D and ATP5F1E and ATP5PB and ATP5MC1 and ATP5ME and ATP5PF and ATP5PO and ATP5MF) or (ATP5PD and ATP5MG and ATP5MGL and DMAC2L and NSF and ATP5F1A and ATP5F1B and ATP5F1C and ATP5F1D and ATP5F1E and ATP5PB and ATP5MC1 and ATP5ME and ATP5PF and ATP5PO and ATP5MF) or (ATP5PD and ATP5MG and ATP5MGL and DMAC2L and NSF and ATP5F1A and ATP5F1B and ATP5F1C and ATP5F1D and ATP5F1E and ATP5PB and ATP5MC1 and ATP5ME and ATP5PF and ATP5PO and ATP5MF) or (ATP5PD and ATP5MG and ATP5MGL and DMAC2L and NSF and ATP5F1A and ATP5F1B and ATP5F1C and ATP5F1D and ATP5F1E and ATP5PB and ATP5MC1 and ATP5ME and ATP5PF and ATP5PO and ATP5MF) or (ATP5PD and ATP5MG and ATP5MGL and DMAC2L and NSF and ATP5F1A and ATP5F1B and ATP5F1C and ATP5F1D and ATP5F1E and ATP5PB and ATP5MC1 and ATP5ME and ATP5PF and ATP5PO and ATP5MF) or (ATP5PD and ATP5MG and ATP5MGL and DMAC2L and NSF and ATP5F1A and ATP5F1B and ATP5F1C and ATP5F1D and ATP5F1E and ATP5PB and ATP5MC1 and ATP5ME and ATP5PF and ATP5PO and ATP5MF) or (ATP5PD and ATP5MG and ATP5MGL and DMAC2L and NSF and ATP5F1A and ATP5F1B and ATP5F1C and ATP5F1D and ATP5F1E and ATP5PB and ATP5MC1 and ATP5ME and ATP5PF and ATP5PO and ATP5MF) or (ATP5PD and ATP5MG and ATP5MGL and DMAC2L and NSF and ATP5F1A and ATP5F1B and ATP5F1C and ATP5F1D and ATP5F1E and ATP5PB and ATP5MC1 and ATP5ME and ATP5PF and ATP5PO and ATP5MF) or (ATP5PD and ATP5MG and ATP5MGL and DMAC2L and NSF and ATP5F1A and ATP5F1B and ATP5F1C and ATP5F1D and ATP5F1E and ATP5PB and ATP5MC1 and ATP5ME and ATP5PF and ATP5PO and ATP5MF) or (ATP5PD and ATP5MG and ATP5MGL and DMAC2L and NSF and ATP5F1A and ATP5F1B and ATP5F1C and ATP5F1D and ATP5F1E and ATP5PB and ATP5MC1 and ATP5ME and ATP5PF and ATP5PO and ATP5MF) or (ATP5PD and ATP5MG and ATP5MGL and DMAC2L and NSF and ATP5F1A and ATP5F1B and ATP5F1C and ATP5F1D and ATP5F1E and ATP5PB and ATP5MC1 and ATP5ME and ATP5PF and ATP5PO and ATP5MF) or (ATP5PD and ATP5MG and ATP5MGL and DMAC2L and NSF and ATP5F1A and ATP5F1B and ATP5F1C and ATP5F1D and ATP5F1E and ATP5PB and ATP5MC1 and ATP5ME and ATP5PF and ATP5PO and ATP5MF) or (ATP5PD and ATP5MG and ATP5MGL and DMAC2L and NSF and ATP5F1A and ATP5F1B and ATP5F1C and ATP5F1D and ATP5F1E and ATP5PB and ATP5MC1 and ATP5ME and ATP5PF and ATP5PO and ATP5MF) or (ATP5PD and ATP5MG and ATP5MGL and DMAC2L and NSF and ATP5F1A and ATP5F1B and ATP5F1C and ATP5F1D and ATP5F1E and ATP5PB and ATP5MC1 and ATP5ME and ATP5PF and ATP5PO and ATP5MF) or (ATP5PD and ATP5MG and ATP5MGL and DMAC2L and NSF and ATP5F1A and ATP5F1B and ATP5F1C and ATP5F1D and ATP5F1E and ATP5PB and ATP5MC1 and ATP5ME and ATP5PF and ATP5PO and ATP5MF) or (ATP5PD and ATP5MG and ATP5MGL and DMAC2L and NSF and ATP5F1A and ATP5F1B and ATP5F1C and ATP5F1D and ATP5F1E and ATP5PB and ATP5MC1 and ATP5ME and ATP5PF and ATP5PO and ATP5MF) or (ATP5PD and ATP5MG and ATP5MGL and DMAC2L and NSF and ATP5F1A and ATP5F1B and ATP5F1C and ATP5F1D and ATP5F1E and ATP5PB and ATP5MC1 and ATP5ME and ATP5PF and ATP5PO and ATP5MF) or (ATP5PD and ATP5MG and ATP5MGL and DMAC2L and NSF and ATP5F1A and ATP5F1B and ATP5F1C and ATP5F1D and ATP5F1E and ATP5PB and ATP5MC1 and ATP5ME and ATP5PF and ATP5PO and ATP5MF) or (ATP5PD and ATP5MG and ATP5MGL and DMAC2L and NSF and ATP5F1A and ATP5F1B and ATP5F1C and ATP5F1D and ATP5F1E and ATP5PB and ATP5MC1 and ATP5ME and ATP5PF and ATP5PO and ATP5MF) or (ATP5PD and ATP5MG and ATP5MGL and DMAC2L and NSF and ATP5F1A and ATP5F1B and ATP5F1C and ATP5F1D and ATP5F1E and ATP5PB and ATP5MC1 and ATP5ME and ATP5PF and ATP5PO and ATP5MF) or (ATP5PD and ATP5MG and ATP5MGL and DMAC2L and NSF and ATP5F1A and ATP5F1B and ATP5F1C and ATP5F1D and ATP5F1E and ATP5PB and ATP5MC1 and ATP5ME and ATP5PF and ATP5PO and ATP5MF) or (ATP5PD and ATP5MG and ATP5MGL and DMAC2L and NSF and ATP5F1A and ATP5F1B and ATP5F1C and ATP5F1D and ATP5F1E and ATP5PB and ATP5MC1 and ATP5ME and ATP5PF and ATP5PO and ATP5MF) or (ATP5PD and ATP5MG and ATP5MGL and DMAC2L and NSF and ATP5F1A and ATP5F1B and ATP5F1C and ATP5F1D and ATP5F1E and ATP5PB and ATP5MC1 and ATP5ME and ATP5PF and ATP5PO and ATP5MF) or (ATP5PD and ATP5MG and ATP5MGL and DMAC2L and NSF and ATP5F1A and ATP5F1B and ATP5F1C and ATP5F1D and ATP5F1E and ATP5PB and ATP5MC1 and ATP5ME and ATP5PF and ATP5PO and ATP5MF) or (ATP5PD and ATP5MG and ATP5MGL and DMAC2L and NSF and ATP5F1A and ATP5F1B and ATP5F1C and ATP5F1D and ATP5F1E and ATP5PB and ATP5MC1 and ATP5ME and ATP5PF and ATP5PO and ATP5MF) or (ATP5PD and ATP5MG and ATP5MGL and DMAC2L and NSF and ATP5F1A and ATP5F1B and ATP5F1C and ATP5F1D and ATP5F1E and ATP5PB and ATP5MC1 and ATP5ME and ATP5PF and ATP5PO and ATP5MF) or (ATP5PD and ATP5MG and ATP5MGL and DMAC2L and NSF and ATP5F1A and ATP5F1B and ATP5F1C and ATP5F1D and ATP5F1E and ATP5PB and ATP5MC1 and ATP5ME and ATP5PF and ATP5PO and ATP5MF) or (ATP5PD and ATP5MG and ATP5MGL and DMAC2L and NSF and ATP5F1A and ATP5F1B and ATP5F1C and ATP5F1D and ATP5F1E and ATP5PB and ATP5MC1 and ATP5ME and ATP5PF and ATP5PO and ATP5MF) or (ATP5PD and ATP5MG and ATP5MGL and DMAC2L and NSF and ATP5F1A and ATP5F1B and ATP5F1C and ATP5F1D and ATP5F1E and ATP5PB and ATP5MC1 and ATP5ME and ATP5PF and ATP5PO and ATP5MF) or (ATP5PD and ATP5MG and ATP5MGL and DMAC2L and NSF and ATP5F1A and ATP5F1B and ATP5F1C and ATP5F1D and ATP5F1E and ATP5PB and ATP5MC2 and ATP5ME and ATP5PF and ATP5PO and ATP5MF) or (ATP5PD and ATP5MG and ATP5MGL and DMAC2L and NSF and ATP5F1A and ATP5F1B and ATP5F1C and ATP5F1D and ATP5F1E and ATP5PB and ATP5MC2 and ATP5ME and ATP5PF and ATP5PO and ATP5MF) or (ATP5PD and ATP5MG and ATP5MGL and DMAC2L and NSF and ATP5F1A and ATP5F1B and ATP5F1C and ATP5F1D and ATP5F1E and ATP5PB and ATP5MC2 and ATP5ME and ATP5PF and ATP5PO and ATP5MF) or (ATP5PD and ATP5MG and ATP5MGL and DMAC2L and NSF and ATP5F1A and ATP5F1B and ATP5F1C and ATP5F1D and ATP5F1E and ATP5PB and ATP5MC2 and ATP5ME and ATP5PF and ATP5PO and ATP5MF) or (ATP5PD and ATP5MG and ATP5MGL and DMAC2L and NSF and ATP5F1A and ATP5F1B and ATP5F1C and ATP5F1D and ATP5F1E and ATP5PB and ATP5MC2 and ATP5ME and ATP5PF and ATP5PO and ATP5MF) or (ATP5PD and ATP5MG and ATP5MGL and DMAC2L and NSF and ATP5F1A and ATP5F1B and ATP5F1C and ATP5F1D and ATP5F1E and ATP5PB and ATP5MC2 and ATP5ME and ATP5PF and ATP5PO and ATP5MF) or (ATP5PD and ATP5MG and ATP5MGL and DMAC2L and NSF and ATP5F1A and ATP5F1B and ATP5F1C and ATP5F1D and ATP5F1E and ATP5PB and ATP5MC2 and ATP5ME and ATP5PF and ATP5PO and ATP5MF) or (ATP5PD and ATP5MG and ATP5MGL and DMAC2L and NSF and ATP5F1A and ATP5F1B and ATP5F1C and ATP5F1D and ATP5F1E and ATP5PB and ATP5MC2 and ATP5ME and ATP5PF and ATP5PO and ATP5MF) or (ATP5PD and ATP5MG and ATP5MGL and DMAC2L and NSF and ATP5F1A and ATP5F1B and ATP5F1C and ATP5F1D and ATP5F1E and ATP5PB and ATP5MC2 and ATP5ME and ATP5PF and ATP5PO and ATP5MF) or (ATP5PD and ATP5MG and ATP5MGL and DMAC2L and NSF and ATP5F1A and ATP5F1B and ATP5F1C and ATP5F1D and ATP5F1E and ATP5PB and ATP5MC2 and ATP5ME and ATP5PF and ATP5PO and ATP5MF) or (ATP5PD and ATP5MG and ATP5MGL and DMAC2L and NSF and ATP5F1A and ATP5F1B and ATP5F1C and ATP5F1D and ATP5F1E and ATP5PB and ATP5MC2 and ATP5ME and ATP5PF and ATP5PO and ATP5MF) or (ATP5PD and ATP5MG and ATP5MGL and DMAC2L and NSF and ATP5F1A and ATP5F1B and ATP5F1C and ATP5F1D and ATP5F1E and ATP5PB and ATP5MC2 and ATP5ME and ATP5PF and ATP5PO and ATP5MF) or (ATP5PD and ATP5MG and ATP5MGL and DMAC2L and NSF and ATP5F1A and ATP5F1B and ATP5F1C and ATP5F1D and ATP5F1E and ATP5PB and ATP5MC2 and ATP5ME and ATP5PF and ATP5PO and ATP5MF) or (ATP5PD and ATP5MG and ATP5MGL and DMAC2L and NSF and ATP5F1A and ATP5F1B and ATP5F1C and ATP5F1D and ATP5F1E and ATP5PB and ATP5MC2 and ATP5ME and ATP5PF and ATP5PO and ATP5MF) or (ATP5PD and ATP5MG and ATP5MGL and DMAC2L and NSF and ATP5F1A and ATP5F1B and ATP5F1C and ATP5F1D and ATP5F1E and ATP5PB and ATP5MC2 and ATP5ME and ATP5PF and ATP5PO and ATP5MF) or (ATP5PD and ATP5MG and ATP5MGL and DMAC2L and NSF and ATP5F1A and ATP5F1B and ATP5F1C and ATP5F1D and ATP5F1E and ATP5PB and ATP5MC2 and ATP5ME and ATP5PF and ATP5PO and ATP5MF) or (ATP5PD and ATP5MG and ATP5MGL and DMAC2L and NSF and ATP5F1A and ATP5F1B and ATP5F1C and ATP5F1D and ATP5F1E and ATP5PB and ATP5MC2 and ATP5ME and ATP5PF and ATP5PO and ATP5MF) or (ATP5PD and ATP5MG and ATP5MGL and DMAC2L and NSF and ATP5F1A and ATP5F1B and ATP5F1C and ATP5F1D and ATP5F1E and ATP5PB and ATP5MC2 and ATP5ME and ATP5PF and ATP5PO and ATP5MF) or (ATP5PD and ATP5MG and ATP5MGL and DMAC2L and NSF and ATP5F1A and ATP5F1B and ATP5F1C and ATP5F1D and ATP5F1E and ATP5PB and ATP5MC2 and ATP5ME and ATP5PF and ATP5PO and ATP5MF) or (ATP5PD and ATP5MG and ATP5MGL and DMAC2L and NSF and ATP5F1A and ATP5F1B and ATP5F1C and ATP5F1D and ATP5F1E and ATP5PB and ATP5MC2 and ATP5ME and ATP5PF and ATP5PO and ATP5MF) or (ATP5PD and ATP5MG and ATP5MGL and DMAC2L and NSF and ATP5F1A and ATP5F1B and ATP5F1C and ATP5F1D and ATP5F1E and ATP5PB and ATP5MC2 and ATP5ME and ATP5PF and ATP5PO and ATP5MF) or (ATP5PD and ATP5MG and ATP5MGL and DMAC2L and NSF and ATP5F1A and ATP5F1B and ATP5F1C and ATP5F1D and ATP5F1E and ATP5PB and ATP5MC2 and ATP5ME and ATP5PF and ATP5PO and ATP5MF) or (ATP5PD and ATP5MG and ATP5MGL and DMAC2L and NSF and ATP5F1A and ATP5F1B and ATP5F1C and ATP5F1D and ATP5F1E and ATP5PB and ATP5MC2 and ATP5ME and ATP5PF and ATP5PO and ATP5MF) or (ATP5PD and ATP5MG and ATP5MGL and DMAC2L and NSF and ATP5F1A and ATP5F1B and ATP5F1C and ATP5F1D and ATP5F1E and ATP5PB and ATP5MC2 and ATP5ME and ATP5PF and ATP5PO and ATP5MF) or (ATP5PD and ATP5MG and ATP5MGL and DMAC2L and NSF and ATP5F1A and ATP5F1B and ATP5F1C and ATP5F1D and ATP5F1E and ATP5PB and ATP5MC2 and ATP5ME and ATP5PF and ATP5PO and ATP5MF) or (ATP5PD and ATP5MG and ATP5MGL and DMAC2L and NSF and ATP5F1A and ATP5F1B and ATP5F1C and ATP5F1D and ATP5F1E and ATP5PB and ATP5MC2 and ATP5ME and ATP5PF and ATP5PO and ATP5MF) or (ATP5PD and ATP5MG and ATP5MGL and DMAC2L and NSF and ATP5F1A and ATP5F1B and ATP5F1C and ATP5F1D and ATP5F1E and ATP5PB and ATP5MC2 and ATP5ME and ATP5PF and ATP5PO and ATP5MF) or (ATP5PD and ATP5MG and ATP5MGL and DMAC2L and NSF and ATP5F1A and ATP5F1B and ATP5F1C and ATP5F1D and ATP5F1E and ATP5PB and ATP5MC2 and ATP5ME and ATP5PF and ATP5PO and ATP5MF) or (ATP5PD and ATP5MG and ATP5MGL and DMAC2L and NSF and ATP5F1A and ATP5F1B and ATP5F1C and ATP5F1D and ATP5F1E and ATP5PB and ATP5MC2 and ATP5ME and ATP5PF and ATP5PO and ATP5MF) or (ATP5PD and ATP5MG and ATP5MGL and DMAC2L and NSF and ATP5F1A and ATP5F1B and ATP5F1C and

Subsystem: Oxidative Phosphorylation